Tryptophan synthesis in Lactococcus lactis subsp. lactis Il1403
Subsystem of Lactococcus lactis subsp. lactis Il1403 SEED model (ModelSEED/ProjectNotebooks), a genome-scale metabolic model of Lactococcus lactis subsp. lactis Il1403. It holds 9 reactions and 8 genes.

1. Chorismate pyruvate-lyase (amino-accepting), EC 4.1.3.27
   L-Glutamine + Chorismate -> Pyruvate + L-Glutamate + H+ + Anthranilate  (cytosol)
   Genes: peg.1510 and peg.1511

2. N-(5-Phospho-D-ribosyl)anthranilate:pyrophosphate, EC 2.4.2.18
   Anthranilate + PRPP -> PPi + N-5-phosphoribosyl-anthranilate  (cytosol)
   Genes: peg.1509

3. N-(5-Phospho-beta-D-ribosyl)anthranilate ketol-isomerase, EC 5.3.1.24
   N-5-phosphoribosyl-anthranilate <-> 1-(2-carboxyphenylamino)-1-deoxyribulose 5-phosphate  (cytosol)
   Genes: peg.1507

4. 1-(2-Carboxyphenylamino)-1-deoxy-D-ribulose-5-phosphate, EC 4.1.1.48
   H+ + 1-(2-carboxyphenylamino)-1-deoxyribulose 5-phosphate -> H2O + CO2 + Indoleglycerol phosphate  (cytosol)
   Genes: peg.1508

5. L-Serine hydro-lyase (adding indoleglycerol-phosphate), EC 4.2.1.20
   L-Serine + Indoleglycerol phosphate <-> H2O + L-Tryptophan + Glyceraldehyde3-phosphate  (cytosol)
   Genes: peg.1503 and peg.1504

6. L-Serine hydro-lyase (adding indoleglycerol-phosphate), EC 4.2.1.20
   L-Serine + indol <-> H2O + L-Tryptophan  (cytosol)
   Genes: peg.1503 and peg.1504

7. (1S,2R)-1-C-(indol-3-yl)glycerol 3-phosphate, EC 4.1.2.8
   Indoleglycerol phosphate <-> Glyceraldehyde3-phosphate + indol  (cytosol)
   Genes: peg.1503 and peg.1504

8. N-(5'-Phospho-D-ribosylformimino)-5-amino-1-, EC 5.3.1.16
   phosphoribosylformiminoaicar-phosphate <-> phosphoribulosylformimino-AICAR-phosphate  (cytosol)
   Genes: peg.1248

9. Chorismate pyruvate-lyase (amino-accepting), EC 4.1.3.27
   NH3 + Chorismate -> H2O + Pyruvate + H+ + Anthranilate  (cytosol)
   Genes: peg.1510 and peg.1511